Phosphatidylethanolamine Biosynthesis PE(18:1(11Z)/20:2(11Z,14Z)) (SMP0082400, PW083418)

Organism: Bos taurus
Category: Metabolic
Propagated by homology from PW016115

Description
Phosphatidylethanolamines (PE) are a class of phospholipids that incorporate a phosphoric acid headgroup into a diacylglycerol backbone. They are the second most abundant phospholipid in eukaryotic cell membranes, and contrary to phosphatidylcholine, it is concentrated with phosphatidylserine in the cell membrane's inner leaflet. In the visualization, all enzymes that are dark green in colour are membrane-localized. The first pathway synthesizes phosphatidylethanolamine from ethanolamine via the Kennedy pathway. First, the cytosol-localized enzyme choline/ethanolamine kinase catalyzes the conversion of choline into phosphocholine. Second, choline-phosphate cytidylyltransferase, localized to the endoplasmic reticulum membrane, catalyzes the conversion of phosphocholine to CDP-choline. Last, choline/ethanolaminephosphotransferase catalyzes phosphatidylcholine biosynthesis from CDP-choline. It requires either magnesium or manganese ions as cofactors. Phosphatidylethanolamine is also synthesized from phosphatidylserine at the mitochondrial inner membrane by phosphatidylserine decarboxylase. Phosphatidylserine, itself, is synthesized using a base-exchange reaction with phosphatidylcholine. This reaction is catalyzed by phosphatidylserine synthase which is located in the endoplasmic reticulum membrane.

Proteins
Phosphatidylserine decarboxylase proenzyme, mitochondrial (PISD, Q58DH2); Ethanolamine-phosphate cytidylyltransferase (PCYT2, Q5EA75); Choline kinase alpha (CHKA, F1MI39); Phosphatidylserine synthase 1 (PTDSS1, Q2KHY9); Ethanolaminephosphotransferase 1 (SELENOI, Q17QM4)

Metabolites
Adenosine diphosphate; Adenosine triphosphate; CDP-Ethanolamine; Carbon dioxide; Choline; Cytidine monophosphate; Cytidine triphosphate; DG(18:1(11Z)/20:2(11Z,14Z)/0:0); Ethanolamine; Hydrogen Ion; L-Serine; O-Phosphoethanolamine; PC(18:1(11Z)/20:2(11Z,14Z)); PE(18:1(11Z)/20:2(11Z,14Z)); PS(18:1(11Z)/20:2(11Z,14Z)); Pyrophosphate

Reactions
1. PC(18:1(11Z)/20:2(11Z,14Z)) + L-Serine => PS(18:1(11Z)/20:2(11Z,14Z)) + Choline; catalyst: Phosphatidylserine synthase 1 (PTDSS1); EC 2.7.8.-
2. Transport: PS(18:1(11Z)/20:2(11Z,14Z)) [Endoplasmic Reticulum Membrane] => PS(18:1(11Z)/20:2(11Z,14Z)) [Mitochondrial Inner Membrane]
3. PS(18:1(11Z)/20:2(11Z,14Z)) => Carbon dioxide + PE(18:1(11Z)/20:2(11Z,14Z)); catalyst: Phosphatidylserine decarboxylase proenzyme, mitochondrial (PISD)
4. Transport: PE(18:1(11Z)/20:2(11Z,14Z)) [Endoplasmic Reticulum Membrane] => PE(18:1(11Z)/20:2(11Z,14Z)) [Mitochondrial Inner Membrane]
5. Ethanolamine + Adenosine triphosphate => Adenosine diphosphate + Hydrogen Ion + O-Phosphoethanolamine; catalyst: Choline kinase alpha (CHKA); EC 2.7.1.82
6. Cytidine triphosphate + O-Phosphoethanolamine => CDP-Ethanolamine + Pyrophosphate; catalyst: Ethanolamine-phosphate cytidylyltransferase (PCYT2); EC 2.7.7.14
7. DG(18:1(11Z)/20:2(11Z,14Z)/0:0) + CDP-Ethanolamine => Cytidine monophosphate + PE(18:1(11Z)/20:2(11Z,14Z)); catalyst: Ethanolaminephosphotransferase 1 (SELENOI)

Linked pathways
Phosphatidylcholine Biosynthesis via PC(18:1(11Z)/20:2(11Z,14Z))